One subsystem of GCA_900447045.1 (dienerlab/2026_strain_course), a genome-scale metabolic model of an organism or community that the file does not name: 3 reactions and 1 gene.

- NAD + S-(Hydroxymethyl)glutathione → H+ + NADH + S-Formylglutathione in the cytosol. S-(hydroxymethyl)glutathione dehydrogenase (EC 1.1.1.284), encoded by UAWH01000005_1_45. KEGG R06983; MetaNetX MNXR99237.
- NAD + GSH + Formaldehyde ⇌ H+ + NADH + S-Formylglutathione in the cytosol. NAD-linked formaldehyde dehydrogenase (EC 1.1.1.284), encoded by UAWH01000005_1_45.
- NADP + S-(Hydroxymethyl)glutathione → H+ + NADPH + S-Formylglutathione in the cytosol. S-(hydroxymethyl)glutathione:NADP+ oxidoreductase (EC 1.1.1.284), encoded by UAWH01000005_1_45. KEGG R07140; MetaNetX MNXR110840.

Subsystem: protein S-nitrosylation and denitrosylation